Gut microbiome atlas model msp_0329: D-Arginine and D-ornithine metabolism
Organism: Clostridium butyricum (metagenomic species pangenome msp_0329)
3 reactions.
The model file names no subsystems; reactions are grouped by the subsystem or pathway that their identifiers have in BiGG, VMH, KEGG or MetaCyc, so a group may be only a fragment of its pathway.

- H2O + NADP + 2,4-Diaminopentanoate ⇌ NADPH + NH3 + H+ + 2-Amino-4-oxopentanoate in the cytosol. D-threo-2,4-diaminopentanoate:NADP+ oxidoreductase(phosphorylating) (EC 1.2.1.12, 1.4.1.12), no gene assigned.
- D-Ornithine + 2-Oxo acid ⇌ H+ + 2-Oxo-5-aminovalerate + D-Amino acid in the cytosol. D-Ornithine:2-oxoglutarate aminotransferase (EC 2.6.1.21), no gene assigned.
- D-Arginine + 2-Oxo acid ⇌ H+ + 2-Oxo-5-guanidinopentanoate + D-Amino acid in the cytosol. D-Arginine:2-oxoglutarate aminotransferase (EC 2.6.1.21), no gene assigned.